AGORA2 Escherichia coli TW07793: Folate metabolism
Organism: Escherichia coli TW07793
24 reactions and 19 genes.

1. 4-amino-4-deoxychorismate synthase, EC 2.6.1.85
   chorismate + L-glutamine → 4-amino-4-deoxychorismate + L-glutamate  (cytosol)
   Genes: 869693.5.2162_22.peg or 869693.5.789_21.peg

2. 4-aminobenzoate synthase, EC 4.1.3.38
   4-amino-4-deoxychorismate → 4-Aminobenzoate + proton + Pyruvate  (cytosol)
   Genes: 869693.5.4172.peg

3. dihydropteroate synthase, EC 2.5.1.15
   2-Amino-4-hydroxy-6-hydroxymethyl-7,8-dihydropteridine + 4-Aminobenzoate → Dihydropteroate + Water  (cytosol)
   Genes: ECTW07793_RS18230

4. dihydrofolate synthase, EC 6.3.2.12
   ATP + Dihydropteroate + L-glutamate → ADP + 7,8-Dihydrofolate + proton + hydrogenphosphate  (cytosol)
   Genes: 869693.5.1599_11_19.peg

5. dihydrofolate reductase, EC 1.5.1.3
   7,8-Dihydrofolate + Nicotinamide adenine dinucleotide phosphate ⇌ Folate + Nicotinamide adenine dinucleotide phosphate - reduced  (cytosol)
   Genes: ECTW07793_RS11825 or ECTW07793_RS06575

6. Dihydrofolate Reductase, EC 1.5.1.3
   7,8-Dihydrofolate + proton + Nicotinamide adenine dinucleotide phosphate - reduced ⇌ Nicotinamide adenine dinucleotide phosphate + 5,6,7,8-Tetrahydrofolate  (cytosol)
   Genes: 869693.5.3050_12.peg

7. TetrahydrofolateL-glutamate gamma-ligase (ADP-forming), EC 6.3.2.17
   ATP + L-glutamate + 5,6,7,8-Tetrahydrofolate → ADP + proton + hydrogenphosphate + Tetrahydrofolyl-[Glu](2)  (cytosol)
   Genes: 869693.5.1599_11_19.peg

8. dihydropteroate synthase, EC 2.5.1.15
   2-Amino-4-hydroxy-6-hydroxymethyl-7,8-dihydropteridine diphosphate + 4-Aminobenzoate → Dihydropteroate + Diphosphate  (cytosol)
   Genes: 869693.5.632.peg

9. Folylpolyglutamate Synthetase (10Fthf), EC 6.3.2.17
   10-Formyltetrahydrofolate + ATP + 4 L-glutamate → 10-formyltetrahydrofolate-[Glu](5) + ADP + 3 Water + proton + hydrogenphosphate  (cytosol)
   Genes: ECTW07793_RS13560 and ECTW07793_RS13560

10. alkaline phosphatase (Dihydroneopterin), EC 3.1.3.1
   7,8-dihydroneopterin 3-triphosphate(4-) + 3 Water → Dihydroneopterin + 2 proton + 3 hydrogenphosphate  (cytosol)
   Genes: ECTW07793_RS04495

11. dihydroneopterin aldolase, EC 4.1.2.25
   Dihydroneopterin → 2-Amino-4-hydroxy-6-hydroxymethyl-7,8-dihydropteridine + glycolaldehyde  (cytosol)
   Genes: 869693.5.524_7.peg

12. 2-amino-4-hydroxy-6-hydroxymethyldihydropteridine diphosphokinase, EC 2.7.6.3
   2-Amino-4-hydroxy-6-hydroxymethyl-7,8-dihydropteridine + ATP → 2-Amino-4-hydroxy-6-hydroxymethyl-7,8-dihydropteridine diphosphate + AMP + proton  (cytosol)
   Genes: 869693.5.3144.peg

13. Meso-diaminopimelate D-dehydrogenase, EC 1.4.1.16
   meso-2,6-Diaminoheptanedioate + Water + Nicotinamide adenine dinucleotide phosphate ⇌ proton + L-2-Amino-6-oxopimelate + Nicotinamide adenine dinucleotide phosphate - reduced + Ammonium  (cytosol)
   Genes: 869693.5.288.peg

14. Dihydroneopterin triphosphate pyrophosphatase, EC 3.6.1.-
   7,8-dihydroneopterin 3-triphosphate(4-) + Water → Dihydroneopterin monophosphate + proton + Diphosphate  (cytosol)

15. Dihydroneopterin monophosphate dephosphorylase, EC 3.6.1.-
   Dihydroneopterin monophosphate + Water → Dihydroneopterin + hydrogenphosphate  (cytosol)

16. 5-Formethyltetrahydrofolate Cyclo-Ligase, EC 6.3.3.2
   5-formyltetrahydrofolate(2-) + ATP → ADP + 5,10-Methenyltetrahydrofolate + hydrogenphosphate  (cytosol)
   Genes: ECTW07793_RS19625

17. Methenyltetrahydrofolate Cyclohydrolase, EC 3.5.4.9
   Water + 5,10-Methenyltetrahydrofolate ⇌ 10-Formyltetrahydrofolate + proton  (cytosol)
   Genes: ECTW07793_RS03800 and ECTW07793_RS03800

18. formyltetrahydrofolate deformylase, EC 3.5.1.10
   10-Formyltetrahydrofolate + Water → Formate + proton + 5,6,7,8-Tetrahydrofolate  (cytosol)
   Genes: ECTW07793_RS00620

19. Methylenetetrahydrofolate Dehydrogenase (NADP), EC 1.5.1.5
   5,10-Methylenetetrahydrofolate + Nicotinamide adenine dinucleotide phosphate ⇌ 5,10-Methenyltetrahydrofolate + Nicotinamide adenine dinucleotide phosphate - reduced  (cytosol)
   Genes: ECTW07793_RS03800 and ECTW07793_RS03800

20. methylenetetrahydrofolate reductase NADPH2, EC 1.5.1.20
   5-Methyltetrahydrofolate + Nicotinamide adenine dinucleotide phosphate ⇌ 2 proton + 5,10-Methylenetetrahydrofolate + Nicotinamide adenine dinucleotide phosphate - reduced  (cytosol)
   Genes: ECTW07793_RS09075

21. GTP 7, 8-8, 9-Dihydrolase, EC 3.5.4.16
   GTP + Water → Formamidopyrimidine nucleoside triphosphate  (cytosol)
   Genes: ECTW07793_RS14340

22. Formamidopyrimidine Nucleoside Triphosphate 7, 8-8, 9-Dihydrolase, EC 3.5.4.16
   Formamidopyrimidine nucleoside triphosphate + Water → 2,5-Diaminopyrimidine nucleoside triphosphate + Formate + proton  (cytosol)
   Genes: ECTW07793_RS14340

23. GTP 7, 8-8, 9-Dihydrolase, EC 3.5.4.16
   2,5-Diaminopyrimidine nucleoside triphosphate → 2,5-Diamino-6-(5-triphosphoryl-3,4-trihydroxy-2-oxopentyl)- amino-4-oxopyrimidine  (cytosol)
   Genes: ECTW07793_RS14340

24. 2-Amino-4-Hydroxy-6- (Erythro-1, 2, 3-Trihydroxypropyl) Dihydropteridine Triphosphate 7, 8-8, 9-Dihydrolase, EC 3.5.4.16
   7,8-dihydroneopterin 3-triphosphate(4-) + Water → 2,5-Diamino-6-(5-triphosphoryl-3,4-trihydroxy-2-oxopentyl)- amino-4-oxopyrimidine  (cytosol)
   Genes: ECTW07793_RS14340